Organism: Mus musculus
Category: Metabolite Pathway / Metabolic
Propagated by homology from PW020320

Summary:
A triglyceride (TG, triacylglycerol, TAG, or triacylglyceride) is an ester derived from glycerol and three fatty acids. Triglycerides are the main constituents of body fat in humans and other animals, as well as vegetable fat. They are also present in the blood to enable the bidirectional transference of adipose fat and blood glucose from the liver, and are a major component of human skin oils. (Wikipedia) De novo biosynthesis of triglycerides is also known as the phosphatidic acid pathway, and it is mainly associated with the liver and adipose tissue. All membrane-localized enzymes are coloured dark green in the image. First, dihydroxyacetone phosphate (or glycerone phosphate) from glycolysis is used by the cytosolic enzyme glycerol-3-phosphate dehydrogenase [NAD(+)] to synthesize sn-glycerol 3-phosphate. Second, the mitochondrial outer membrane enzyme glycerol-3-phosphate acyltransferase esterifies an acyl-group to the sn-1 position of sn-glycerol 3-phosphate to form 1-acyl-sn-glycerol 3-phosphate (lysophosphatidic acid or LPA). The next three steps are localized to the endoplasmic reticulum membrane. The enzyme 1-acyl-sn-glycerol-3-phosphate acyltransferase converts LPA into phosphatidic acid (1,2-diacyl-sn-glycerol 3-phosphate) by esterifying an acyl-group to the sn-2 position of the glycerol backbone. Next, magnesium-dependent phosphatidate phosphatase catalyzes the conversion of phosphatidic acid into diacylglycerol. Last, the enzyme diacylglycerol O-acyltransferase synthesizes triacylglycerol from diacylglycerol and a fatty acyl-CoA.

Reactions among these elements:
1. Dihydroxyacetone phosphate + NADH => Glycerol 3-phosphate + NAD; catalysed by Glycerol-3-phosphate dehydrogenase [NAD(+)], cytoplasmic (Gpd1)
2. Eicosanoyl-CoA + Glycerol 3-phosphate => Coenzyme A + LysoPA(20:0/0:0); catalysed by Glycerol-3-phosphate acyltransferase (Gpam)
3. LysoPA(20:0/0:0) + Clupanodonoyl-CoA => Coenzyme A + PA(20:0/22:5(7Z,10Z,13Z,16Z,19Z)); catalysed by 1-Acyl-sn-glycerol-3-phosphate acyltransferase (Agpat2)
4. PA(20:0/22:5(7Z,10Z,13Z,16Z,19Z)) + Water => DG(20:0/22:5(7Z,10Z,13Z,16Z,19Z)/0:0) + Phosphate; catalysed by Phosphatidate phosphatase (Lpin1)
5. DG(20:0/22:5(7Z,10Z,13Z,16Z,19Z)/0:0) + Arachidonyl-CoA => TG(20:0/22:5(7Z,10Z,13Z,16Z,19Z)/20:4(5Z,8Z,11Z,14Z)) + Coenzyme A; catalysed by Diacylglycerol O-acyltransferase

Proteins:
Glycerol-3-phosphate dehydrogenase [NAD(+)], cytoplasmic (Gpd1, P13707)

Metabolites:
Arachidonyl-CoA; Clupanodonoyl-CoA; Coenzyme A; DG(20:0/22:5(7Z,10Z,13Z,16Z,19Z)/0:0); Dihydroxyacetone phosphate; Eicosanoyl-CoA; Glycerol 3-phosphate; Hydrogen Ion; LysoPA(20:0/0:0); NAD; NADH; PA(20:0/22:5(7Z,10Z,13Z,16Z,19Z)); Phosphate; TG(20:0/22:5(7Z,10Z,13Z,16Z,19Z)/20:4(5Z,8Z,11Z,14Z)); Water

References:
PMID 3027100, PMID 3755721, PMID 3015943, PMID 1721057, PMID 16682971, PMID 16141072, PMID 9299423, PMID 14656967, PMID 15367102, PMID 11792863, PMID 11138012, PMID 9789033

Pathway: De Novo Triacylglycerol Biosynthesis TG(20:0/22:5(7Z,10Z,13Z,16Z,19Z)/20:4(5Z,8Z,11Z,14Z)) (SMP0133852, PW135520)